# Bacterial secretion system - Brucella abortus NCTC 10505
KEGG pathway babc03070
Organism: Brucella abortus NCTC 10505 (Prokaryotes > Bacteria > Alphaproteobacteria > Brucella)
Projected from a reference pathway through KEGG orthologs, so not all of it need apply to this organism.
Class: Environmental Information Processing > Membrane transport

Gram-negative bacteria secrete a wide range of proteins whose functions include biogenesis of organelles, such as pilli and flagella, nutrient acquisition, virulence, and efflux of drugs and other toxins. Six distinct secretion systems have been shown to mediate protein export through the inner and outer membranes of Gram-negative bacteria. These pathways are highly conserved throughout the Gram-negative bacterial species. In Gram-positive bacteria, secreted proteins are commonly translocated across the single membrane by the Sec pathway or the two-arginine (Tat) pathway.

Genes:
* bepC (DO78_854): outer membrane efflux protein BepC [K12340]
* secD (DO78_1222): export membrane protein SecD [K12257]
* secD (DO78_806): export membrane protein SecD [K12257]
* secE (DO78_1151): preprotein translocase, SecE subunit [K03073]
* secG (DO78_1047): preprotein translocase, SecG subunit [K03075]
* secY (DO78_1117): preprotein translocase, SecY subunit [K03076]
* yajC (DO78_805): preprotein translocase, YajC subunit [K03210]
* yidC (DO78_2845): membrane protein insertase, YidC/Oxa1 family [K03217]
* secA (DO78_1788): preprotein translocase, SecA subunit [K03070; EC 7.4.2.8]
* ftsY (DO78_1779): signal recognition particle-docking protein FtsY [K03110]
* secB (DO78_1910): protein-export chaperone SecB [K03071]
* ffh (DO78_1677): signal recognition particle protein [K03106; EC 3.6.5.4]
* tatA (DO78_797): twin arginine-targeting translocase, TatA/E family protein [K03116]
* tatB (DO78_798): twin arginine-targeting protein translocase TatB [K03117]
* tatC (DO78_799): twin arginine-targeting protein translocase TatC [K03118]
* DO78_3091: transglycosylase SLT domain protein [K03194]
* DO78_3090: trbC/VIRB2 family protein [K03197]
* DO78_3089: type IV secretory pathway, VirB3-like family protein [K03198]
* virB5 (DO78_3087): P-type DNA transfer protein VirB5 [K03200]
* DO78_3085: putative traI protein [K03202]
* virB9 (DO78_3083): P-type conjugative transfer protein VirB9 [K03204]
* DO78_3086: trbL/VirB6 plasmid conjugal transfer family protein [K03201]
* virB8 (DO78_3084): type IV secretion system protein virB8 [K03203]
* DO78_3082: bacterial conjugation TrbI-like family protein [K03195]
* ptlC (DO78_3088): type IV secretion system protein ptlC [K03199; EC 7.4.2.8]
* virB11 (DO78_3081): P-type DNA transfer ATPase VirB11 [K03196; EC 7.4.2.8]
